One subsystem of Bacteroides xylanisolvens SD CC 1b (cgj-tang/MAMBO_MCMC_run), a genome-scale metabolic model of Bacteroides xylanisolvens SD CC 1b: 9 reactions and 30 genes.
The model file names no subsystems; reactions are grouped by the subsystem or pathway that their identifiers have in BiGG, VMH, KEGG or MetaCyc, so a group may be only a fragment of its pathway.

1. 1,4-beta-D-Glucan glucohydrolase, EC 3.2.1.21
   cellobiose + H2O => 2 D-glucose  (cytosol)
   Genes: 0000000.0.peg.1185 [g156] or 0000000.0.peg.1346 [g157] or 0000000.0.peg.1382 [g158] or (0000000.0.peg.2034 [g159] and 0000000.0.peg.2047 [g160] and 0000000.0.peg.473 [g161]) or (0000000.0.peg.3022 [g162] and 0000000.0.peg.4038 [g163] and 0000000.0.peg.4651 [g164]) or 0000000.0.peg.3686 [g165] or 0000000.0.peg.4668 [g166]

2. beta-glucosidase (methyl-alpha-D-glucoside), EC 3.2.1.21
   H2O + alpha-Methyl-D-glucoside <=> D-glucose + methanol  (cytosol)
   Genes: 0000000.0.peg.1185 [g156] or 0000000.0.peg.1346 [g157] or 0000000.0.peg.1382 [g158] or (0000000.0.peg.2034 [g159] and 0000000.0.peg.2047 [g160] and 0000000.0.peg.473 [g161]) or (0000000.0.peg.3022 [g162] and 0000000.0.peg.4038 [g163] and 0000000.0.peg.4651 [g164]) or 0000000.0.peg.3686 [g165] or 0000000.0.peg.4668 [g166]

3. beta-glucosidase, EC 3.2.1.21
   H2O + beta-Methylglucoside <=> D-glucose + methanol  (cytosol)
   Genes: 0000000.0.peg.1185 [g156] or 0000000.0.peg.1346 [g157] or 0000000.0.peg.1382 [g158] or (0000000.0.peg.2034 [g159] and 0000000.0.peg.2047 [g160] and 0000000.0.peg.473 [g161]) or (0000000.0.peg.3022 [g162] and 0000000.0.peg.4038 [g163] and 0000000.0.peg.4651 [g164]) or 0000000.0.peg.3686 [g165] or 0000000.0.peg.4668 [g166]

4. Maltose phosphorylase, EC 2.4.1.8
   Maltose + phosphate <=> beta D-Glucose 1-phosphate + D-glucose  (cytosol)
   Genes: 0000000.0.peg.587 [g511]

5. alpha,alpha-Trehalose:orthophosphate beta-D-glucosyltransferase, EC 2.4.1.64
   phosphate + Trehalose <=> beta D-Glucose 1-phosphate + D-glucose  (cytosol)
   Genes: 0000000.0.peg.587 [g511]

6. 1,4-beta-D-Glucan glucohydrolase, reversible, EC 3.2.1.21
   cellobiose + H2O <=> 2 beta D-glucose  (cytosol)
   Genes: 0000000.0.peg.1149 [g167] or (0000000.0.peg.1185 [g156] and 0000000.0.peg.1186 [g168]) or 0000000.0.peg.1346 [g157] or 0000000.0.peg.1382 [g158] or (0000000.0.peg.2028 [g169] and 0000000.0.peg.2034 [g159] and 0000000.0.peg.2047 [g160] and 0000000.0.peg.473 [g161]) or (0000000.0.peg.3022 [g162] and 0000000.0.peg.3024 [g170] and 0000000.0.peg.4038 [g163] and 0000000.0.peg.4442 [g171] and 0000000.0.peg.4443 [g172] and 0000000.0.peg.4651 [g164]) or 0000000.0.peg.3291 [g173] or 0000000.0.peg.3686 [g165] or 0000000.0.peg.4668 [g166]

7. Glycogen phosphorylase, EC 2.4.1.1
   Glycogen + H+ + phosphate <=> D-Glucose 1-phosphate + glycogen(n-1)  (cytosol)
   Genes: 0000000.0.peg.4217 [g340] or 0000000.0.peg.4756 [g341]

8. Glucose-1-phosphate cytidylyltransferase (EC 2.7.7.33)
   CTP + D-Glucose 1-phosphate + H+ <=> CDPglucose + Diphosphate  (cytosol)
   Genes: 0000000.0.peg.4803 [g306]

9. alpha-glucosidase, EC 3.2.1.20
   H2O + Maltose => 2 D-glucose  (cytosol)
   Genes: 0000000.0.peg.1093 [g478] or 0000000.0.peg.1147 [g479] or 0000000.0.peg.2419 [g480] or 0000000.0.peg.2823 [g481] or 0000000.0.peg.3555 [g482] or (0000000.0.peg.431 [g483] and 0000000.0.peg.4890 [g484]) or 0000000.0.peg.594 [g485]

Subsystem: Starch and sucrose metabolism